Pathway: Novobiocin biosynthesis - Halobacterium salinarum NRC-34001
KEGG pathway hanr00401
Organism: Halobacterium salinarum NRC-34001 (Prokaryotes > Archaea > Methanobacteriota > Halobacterium)
The steps and any description are KEGG's general ones. This genome's genes are matched to them by orthology.
Class: Metabolism > Biosynthesis of other secondary metabolites

[Reactions]
  L-Tyrosine <=> 3-(4-Hydroxyphenyl)pyruvate. L-Tyrosine + 2-Oxoglutarate <=> 3-(4-Hydroxyphenyl)pyruvate + L-Glutamate (R00734, EC 2.6.1.1, 2.6.1.9). Catalysed by aspartate aminotransferase: LJ422_02100, LJ422_02635; histidinol-phosphate aminotransferase: hisC (LJ422_04235).
  Prephenate => 3-(4-Hydroxyphenyl)pyruvate. Prephenate + NAD+ <=> 3-(4-Hydroxyphenyl)pyruvate + CO2 + NADH + H+ (R01728, EC 1.3.1.12). Catalysed by prephenate dehydrogenase: LJ422_05060.
